Path2Models BMID000000141173: Reactions with no subsystem (part 1 of 2)
Organism: Methanococcus voltae (strain ATCC BAA-1334 / A3)
241 reactions and 229 genes.

- 2 H(+) + reduced ferredoxin <-> oxidized ferredoxin + H2 in the intracellular. hydrogen:ferredoxin oxidoreductase (EC 1.12.7.2, 1.12.99.-), encoded by Mvol_0644 or Mvol_0660 or Mvol_0860 or Mvol_0861 or Mvol_0880 or Mvol_1241 or Mvol_1242 or Mvol_1243 or Mvol_1244 or Mvol_1245 or Mvol_1246 or Mvol_1247 or Mvol_1248 or Mvol_1249 or Mvol_1607 or Mvol_1655 or Mvol_1587 or Mvol_1588 or Mvol_1589 or Mvol_1590 or Mvol_1591 or Mvol_1592 or Mvol_1593 or Mvol_1594 or Mvol_1595 or Mvol_1596 or Mvol_1597 or Mvol_1598 or Mvol_1599 or Mvol_1600 or Mvol_1601 or Mvol_1602 or Mvol_0586 or Mvol_1264 or Mvol_0584 or Mvol_1266 or Mvol_0585 or Mvol_1265.
- CO(2) + reduced ferredoxin + indol-3-ylacetyl-CoA(4-) <-> CoA + oxidized ferredoxin + 3-(indol-3-yl)pyruvate in the intracellular. 3-(indol-3-yl)pyruvate:ferredoxin oxidoreductase (decarboxylating,CoA-indole-acetylating) (EC 1.2.7.8), encoded by MetaCyc_GHV9_615_MONOMER or MetaCyc_GHV9_1753_MONOMER.
- 3 H(+) + 2 reduced ferredoxin + fatty acid anion <-> 2 oxidized ferredoxin + H2O + aldehyde in the intracellular. aldehyde:ferredoxin oxidoreductase (EC 1.2.7.5), encoded by MetaCyc_GHV9_1004_MONOMER.
- H2O + aldehyde + NADP(+) <-> 2 H(+) + NADPH + fatty acid anion in the intracellular. aldehyde:NADP+ oxidoreductase (EC 1.2.1.4, 1.2.1.5), encoded by MetaCyc_GHV9_1661_MONOMER.
- CO(2) + 2 reduced ferredoxin + succinyl-CoA <-> CoA + 2 oxidized ferredoxin + 2-oxoglutarate in the intracellular. MNXR61480_i (EC 1.2.7.3), no gene assigned.
- CoA + 2-oxoglutarate + NAD(+) <-> NADH(2-) + CO(2) + succinyl-CoA(5-) in the intracellular. 2-Oxoglutarate dehydrogenase complex (EC 1.2.1.52, 1.2.4.2, 1.8.1.4, 2.3.1.61), encoded by Mvol_0057 or Mvol_0058 or Mvol_0117 or Mvol_0118 or Mvol_0623 or Mvol_1273 or Mvol_1404.
- CoA + pyruvate + NAD(+) <-> NADH(2-) + CO(2) + acetyl-CoA(4-) in the intracellular. pyruvate:NAD+ 2-oxidoreductase (CoA-acetylating) (EC 1.2.1.-, 1.2.1.51, 1.2.4.1, 1.8.1.4, 2.3.1.12), encoded by Mvol_0623 or Mvol_1074 or Mvol_1075 or Mvol_1076 or Mvol_1077.
- 5,6,7,8-tetrahydrosarcinapterin + acetyl-CoA(4-) <-> 5-methyltetrahydrosarcinapterin(4-) + CoA + carbon monoxide(1+) in the intracellular. Tetrahydrosarcinapterin + Acetyl-CoA <=> 5-Methyl-H4SPT + CoA + CO (EC 2.3.1.-), encoded by Mvol_0200 or Mvol_1072 or Mvol_1073.
- H(+) + ADP + phosphate + malonyl-CoA <-> acetyl-CoA(4-) + ATP + bicarbonate in the intracellular. MNXR61852_i (EC 6.4.1.2), encoded by MetaCyc_GHV9_1768_MONOMER.
- 2 H(+) + carbamoyl phosphate(2-) + 2 ADP + phosphate <-> NH4(+) + 2 ATP + bicarbonate in the intracellular. R07641 (EC 6.3.4.16, 6.3.5.5), encoded by MetaCyc_GHV9_1189_MONOMER.
- oxaloacetate + phosphate <-> bicarbonate + phosphoenolpyruvate in the intracellular. MNXR6776_i (EC 4.1.1.31), no gene assigned.
- H(+) + a carboxylated-biotinylated [BCCP dimer] + ADP + phosphate <-> ATP + bicarbonate + a biotinylated [BCCP dimer] in the intracellular. MNXR20175_i (EC 6.3.4.14), encoded by MetaCyc_GHV9_1768_MONOMER.
- H(+) + NH4(+) <-> NH4(+) in the intracellular. MNXR24226_i, no gene assigned.
- 4 H2O + 4-aminobenzoate <-> H(+) + NH4(+) + (-)-3-dehydroquinate in the intracellular. MNXR20805_i, no gene assigned.
- H(+) + H2O + 2,5-diamino-6-(5-phospho-D-ribitylamino)pyrimidin-4(3H)-one <-> 5-amino-6-(5-phospho-D-ribitylamino)uracil + NH4(+) in the intracellular. MNXR55300_i (EC 3.5.4.-), no gene assigned.
- ADP + phosphate + diphthamide in eEF-2 <-> diphthine in eEF-2 + NH4(+) + ATP in the intracellular. MNXR37090_i (EC 6.3.1.14), no gene assigned.
- H(+) + diphthine in eEF-2 + S-adenosyl-L-homocysteine <-> S-adenosyl-L-methionine + 2-[3-carboxy-3-(dimethylammonio)propyl]-L-histidine in eEF-2 in the intracellular. MNXR21425_i (EC 2.1.1.98), encoded by MetaCyc_GHV9_823_MONOMER.
- H(+) + S-adenosyl-L-homocysteine + 2-[3-carboxy-3-(dimethylammonio)propyl]-L-histidine in eEF-2 <-> S-adenosyl-L-methionine + 2-[3-carboxy-3-(methylammonio)propyl]-L-histidine in eEF-2 in the intracellular. MNXR21426_i (EC 2.1.1.98), encoded by MetaCyc_GHV9_823_MONOMER.
- H(+) + S-adenosyl-L-homocysteine + 2-[3-carboxy-3-(methylammonio)propyl]-L-histidine in eEF-2 <-> S-adenosyl-L-methionine + 2-(3-carboxy-3-aminopropyl)-L-histidine in eEF-2 in the intracellular. MNXR37393_i (EC 2.1.1.98), encoded by MetaCyc_GHV9_823_MONOMER.
- H(+) + 5'-S-methyl-5'-thioadenosine + 2-(3-carboxy-3-aminopropyl)-L-histidine in eEF-2 <-> S-adenosyl-L-methionine + an L-histidine in eEF-2 in the intracellular. MNXR49457_i, encoded by MetaCyc_GHV9_1518_MONOMER.
- 2 S-adenosyl-L-homocysteine + dihydromethanopterin <-> demethylated 7,8-dihydromethanopterin + 2 S-adenosyl-L-methionine in the intracellular. MNXR20802_i, no gene assigned.
- diphosphate(3-) + demethylated 7,8-dihydromethanopterin <-> 7,8-H2pterin-6-ylmethyl-l-(4-aminophenyl)-1-deoxy-5-[1-α -D- ribofuranosyl triphosphate]-D-ribitol + (R)-2-hydroxyglutarate in the intracellular. MNXR20790_i, no gene assigned.
- 7,8-H2pterin-6-ylmethyl-l-(4-aminophenyl)-1-deoxy-5-[1-α -D- ribofuranosyl 5-phosphate]-D-ribitol + ATP <-> 7,8-H2pterin-6-ylmethyl-l-(4-aminophenyl)-1-deoxy-5-[1-α -D- ribofuranosyl triphosphate]-D-ribitol + AMP in the intracellular. MNXR20789_i, no gene assigned.
- S-adenosyl-L-homocysteine + a methylated methyl acceptor <-> S-adenosyl-L-methionine + a demethylated methyl acceptor in the intracellular. MNXR49698_i (EC 2.1.1.-), no gene assigned.
- H(+) + precorrin-3A(7-) + S-adenosyl-L-homocysteine <-> S-adenosyl-L-methionine + precorrin-2(7-) in the intracellular. MNXR4115_i (EC 2.1.1.130), encoded by MetaCyc_GHV9_1758_MONOMER.
- 4 H(+) + cobalt-precorrin-2 <-> precorrin-2(7-) + Co(2+) in the intracellular. MNXR63613_i (EC 4.99.1.3), encoded by MetaCyc_GHV9_1598_MONOMER.
- 2 H(+) + NADH(2-) + sirohydrochlorin <-> H(+) + precorrin-2(7-) + NAD(+) in the intracellular. MNXR61936_i (EC 1.3.1.76), encoded by MetaCyc_GHV9_1476_MONOMER.
- S-adenosyl-L-homocysteine + precorrin-2(7-) <-> S-adenosyl-L-methionine + precorrin-1(8-) in the intracellular. MNXR6043_i (EC 2.1.1.107), encoded by MetaCyc_GHV9_656_MONOMER.
- H(+) + S-adenosyl-L-homocysteine + precorrin-1(8-) <-> S-adenosyl-L-methionine + uroporphyrinogen III(8-) in the intracellular. S-adenosyl-L-methionine:uroporphyrinogen-III C-methyltransferase (EC 2.1.1.107), encoded by MetaCyc_GHV9_1252_MONOMER or MetaCyc_GHV9_1476_MONOMER.
- S-adenosyl-L-homocysteine + cobalt-precorrin-5A <-> S-adenosyl-L-methionine + cobalt-precorrin-4 in the intracellular. MNXR37817_i (EC 2.1.1.133), encoded by MetaCyc_GHV9_1322_MONOMER.
- H(+) + S-adenosyl-L-methionine + cobalt-precorrin-3 <-> S-adenosyl-L-homocysteine + cobalt-precorrin-4 in the intracellular. MNXR37816_i (EC 2.1.1.131), encoded by MetaCyc_GHV9_1023_MONOMER.
- 2 H(+) + precorrin-4(8-) + S-adenosyl-L-homocysteine <-> S-adenosyl-L-methionine + precorrin-3B in the intracellular. MNXR36765_i (EC 2.1.1.131), encoded by MetaCyc_GHV9_1023_MONOMER.
- H2O + NAD(+) + precorrin-3B <-> H(+) + NADH(2-) + precorrin-3A(7-) + dioxygen in the intracellular. MNXR37261_i (EC 1.14.13.83), no gene assigned.
- H(+) + NADH(2-) + oxalo-glutarate <-> NAD(+) + (1R,2S)-homoisocitrate in the intracellular. (1R,2S)-1-hydroxybutane-1,2,4-tricarboxylate:NAD+ oxidoreductase (decarboxylating) (EC 1.1.1.155, 1.1.1.87), encoded by Mvol_0791.
- (1R,2S)-homoisocitrate <-> (2R)-homocitrate in the intracellular. (R)-2-hydroxybutane-1,2,4-tricarboxylate hydro-lyase [(1R,2S)-1-hydroxybutane-1,2,4-tricarboxylate-forming] (EC 4.2.1.114), encoded by Mvol_1623.
- 3 H(+) + 2 NADH(2-) + L-histidine zwitterion <-> L-histidinol(1+) + H2O + 2 NAD(+) in the intracellular. L-Histidinol:NAD+ oxidoreductase (EC 1.1.1.23), encoded by Mvol_0159 or MetaCyc_GHV9_165_MONOMER.
- H(+) + NADH(2-) + an [eIF5A-precursor]-N-(4-aminobutylidene)-lysine <-> an [eIF5A-precursor]-deoxyhypusine + NAD(+) in the intracellular. [eIF5A-precursor]-deoxyhypusine:NAD+ oxidoreductase (EC 2.5.1.46), encoded by MetaCyc_GHV9_1246_MONOMER.
- H(+) + an [eIF5A-precursor]-deoxyhypusine + propane-1,3-diamine <-> spermidine(3+) + an [eIF5A-precursor]-lysine in the intracellular. MNXR19533_i (EC 2.5.1.46), encoded by MetaCyc_GHV9_1246_MONOMER.
- an [eIF5A-precursor]-lysine + a [protein]-N-(4-aminobutylidene)-lysine <-> a [protein]-L-lysine + an [eIF5A-precursor]-N-(4-aminobutylidene)-lysine in the intracellular. MNXR62977_i, encoded by MetaCyc_GHV9_1246_MONOMER.
- H(+) + propane-1,3-diamine + a [protein]-N-(4-aminobutylidene)-lysine <-> N-[(E)-4-ammoniobutylidene]propane-1,3-diaminium + a [protein]-L-lysine in the intracellular. MNXR62976_i, encoded by MetaCyc_GHV9_1246_MONOMER.
- H(+) + NADH(2-) + N-[(E)-4-ammoniobutylidene]propane-1,3-diaminium <-> spermidine(3+) + NAD(+) in the intracellular. spermidine:NAD+ oxidoreductase (EC 2.5.1.46), encoded by MetaCyc_GHV9_1246_MONOMER.
- H2O + octanal + NAD(+) <-> 2 H(+) + NADH(2-) + octanoate in the intracellular. MNXR20704_i (EC 1.2.1.3), encoded by MetaCyc_GHV9_1661_MONOMER.
- NADH(2-) + H2O <-> (6S)-6beta-hydroxy-1,4,5,6-tetrahydronicotinamide adenine dinucleotide in the intracellular. MNXR22348_i, no gene assigned.
- NADH(2-) + H2O <-> (6R)-6beta-hydroxy-1,4,5,6-tetrahydronicotinamide adenine dinucleotide in the intracellular. MNXR22349_i, no gene assigned.
- H(+) + NADH(2-) + an oxidized electron acceptor <-> AH2 + NAD(+) in the intracellular. NADH:acceptor oxidoreductase (EC 1.6.99.3, 1.6.99.5), encoded by MetaCyc_GHV9_673_MONOMER.
- AH2 + fumarate(2-) <-> succinate(2-) + an oxidized electron acceptor in the intracellular. succinate:acceptor oxidoreductase (EC 1.3.99.1), encoded by Mvol_0038 or Mvol_0098 or Mvol_0369 or MetaCyc_GHV9_40_MONOMER or MetaCyc_GHV9_101_MONOMER or MetaCyc_GHV9_381_MONOMER.
- H(+) + 2-acetyllactate + an oxidized electron acceptor <-> CO(2) + butane-2,3-dione + AH2 in the intracellular. MNXR63289_i, no gene assigned.
- 2 H(+) + 5,6,7,8-tetrahydromethanopterin(3-) + 2 an oxidized electron acceptor <-> 2 AH2 + dihydromethanopterin in the intracellular. MNXR62132_i, no gene assigned.
- H(+) + AH2 + 2-(sulfomethyl)thiazolidine-4-carboxylate <-> sulfoethylcysteine + an oxidized electron acceptor in the intracellular. MNXR62090_i, no gene assigned.
- H2O + carbon monoxide + an oxidized electron acceptor <-> CO(2) + AH2 in the intracellular. MNXR58298_i (EC 1.2.99.2), encoded by MetaCyc_GHV9_208_MONOMER.
- H(+) + NADPH + an oxidized electron acceptor <-> AH2 + NADP(+) in the intracellular. NADPH:acceptor oxidoreductase (EC 1.6.99.1, 1.6.99.6), encoded by MetaCyc_GHV9_977_MONOMER.
- pyruvate + AH2 <-> (S)-lactate + an oxidized electron acceptor in the intracellular. MNXR62000_i, encoded by MetaCyc_GHV9_918_MONOMER.
- H(+) + formate + an oxidized electron acceptor <-> CO(2) + AH2 in the intracellular. formate:acceptor oxidoreductase (EC 1.1.99.33), encoded by MetaCyc_GHV9_716_MONOMER or MetaCyc_GHV9_832_MONOMER.
- 2 H(+) + 2-oxoglutarate + Enzyme N6-(lipoyl)lysine <-> CO(2) + [Dihydrolipoyllysine-residue succinyltransferase] S-succinyldihydrolipoyllysine in the intracellular. 2-oxoglutarate:[dihydrolipoyllysine-residue succinyltransferase]-lipoyllysine 2-oxidoreductase (decarboxylating, acceptor-succinylating) (EC 1.2.4.2), encoded by Mvol_0057 or Mvol_0058 or Mvol_0117 or Mvol_0118 or Mvol_0623 or Mvol_1273 or Mvol_1404.
- H(+) + formate <-> CO(2) + H2 in the intracellular. R09094, encoded by Mvol_0702 or Mvol_0703 or Mvol_0818 or Mvol_0819 or MetaCyc_GHV9_832_MONOMER.
- H(+) + oxalo-glutarate <-> CO(2) + 2-oxoadipate(2-) in the intracellular. (1R,2S)-1-hydroxybutane-1,2,4-tricarboxylate:NAD+ oxidoreductase (decarboxylating) (EC 1.1.1.87), encoded by Mvol_0791.
- H(+) + a 2(R)-hydroperoxy fatty acid <-> CO(2) + H2O + fatty aldehyde in the intracellular. MNXR63219_i, no gene assigned.
- H(+) + a pimelyl-[acp] + L-alanine zwitterion <-> 8-amino-7-oxononanoic acid zwitterion + CO(2) + holo-[acyl-carrier protein] in the intracellular. MNXR37414_i (EC 2.3.1.47), encoded by MetaCyc_GHV9_1160_MONOMER.
- 2 H(+) + 2-Methyl-4-amino-5-hydroxymethylpyrimidine diphosphate + 2-(2-carboxy-4-methylthiazol-5-yl)ethyl phosphate <-> diphosphate(3-) + CO(2) + thiamine(1+) monophosphate(2-) in the intracellular. MNXR62640_i (EC 2.5.1.3), encoded by MetaCyc_GHV9_841_MONOMER.
- H(+) + 5-phosphoribosyl diphosphate + 4-aminobenzoate <-> diphosphate(3-) + CO(2) + 4-(β-D-ribofuranosyl)aminobenzene-5'-phosphate in the intracellular. MNXR55114_i (EC 2.4.2.-), encoded by MetaCyc_GHV9_1363_MONOMER.
- 2-Amino-4-hydroxy-6-hydroxymethyl-7,8-dihydropteridine diphosphate + 4-(β-D-ribofuranosyl)aminobenzene-5'-phosphate <-> 2 H(+) + diphosphate(3-) + 7,8-H2pterin-6-yl-methyl-4-(β-D-ribofuranosyl)aminobenzene 5'-phosphate in the intracellular. MNXR55232_i, encoded by MetaCyc_GHV9_923_MONOMER.
- 2 H(+) + 7,8-H2pterin-6-yl-methyl-4-(β-D-ribofuranosyl)aminobenzene 5'-phosphate <-> 7,8-H2pterin-6-ylmethyl-l-(4-aminophenyl)-1-deoxy-D-ribitol 5'-phosphate in the intracellular. MNXR20786_i, no gene assigned.
- 7,8-H2pterin-6-ylmethyl-l-(4-aminophenyl)-1-deoxy-D-ribitol 5'-phosphate + H2O <-> 7,8-H2pterin-6-ylmethyl-l-(4-aminophenyl)-1-deoxy-D-ribitol + phosphate in the intracellular. MNXR20787_i, no gene assigned.
- 7,8-H2pterin-6-ylmethyl-l-(4-aminophenyl)-1-deoxy-D-ribitol + 5-phosphoribosyl diphosphate <-> 7,8-H2pterin-6-ylmethyl-l-(4-aminophenyl)-1-deoxy-5-[1-α -D- ribofuranosyl 5-phosphate]-D-ribitol + diphosphate(3-) in the intracellular. MNXR62123_i (EC 2.4.2.-), no gene assigned.
- 2'-deoxyribonucleoside triphosphate + DNA <-> diphosphate(3-) + DNA in the intracellular. Deoxynucleoside triphosphate:DNA deoxynucleotidyltransferase (EC 2.7.7.31, 2.7.7.49, 2.7.7.7), encoded by MetaCyc_GHV9_1439_MONOMER or MetaCyc_GHV9_1450_MONOMER or MetaCyc_GHV9_1716_MONOMER.
- ATP + DNA <-> ADP + a double stranded DNA with 5'-terminal phosphate + phosphate in the intracellular. MNXR36856_i (EC 3.1.21.3), encoded by MetaCyc_GHV9_329_MONOMER.
- H2O + a RNA-DNA hybrid <-> DNA + a nucleoside monophosphate in the intracellular. MNXR61655_i (EC 3.1.26.4), encoded by MetaCyc_GHV9_277_MONOMER.
- H2O + ribonucleoside triphosphate <-> H(+) + diphosphate(3-) + a nucleoside monophosphate in the intracellular. MNXR36946_i (EC 3.6.1.19), encoded by MetaCyc_GHV9_1500_MONOMER.
- H2O + a nucleoside monophosphate <-> ribonucleoside + phosphate in the intracellular. 5'-ribonucleotide phosphohydrolase (EC 3.1.3.31, 3.1.3.5), encoded by MetaCyc_GHV9_172_MONOMER.
- H(+) + 2 phosphate <-> diphosphate(3-) + H2O in the intracellular. diphosphate phosphohydrolase (EC 3.6.1.1), encoded by MetaCyc_GHV9_1503_MONOMER.
- H(+) + canavaninosuccinate + diphosphate(3-) + AMP <-> O-ureidohomoserine + ATP + L-aspartate(1-) in the intracellular. MNXR20784_i (EC 6.3.4.5), encoded by MetaCyc_GHV9_1468_MONOMER.
- H2O + L-aspartate(1-) + NADP(+) <-> H(+) + NH4(+) + oxaloacetate + NADPH in the intracellular. L-aspartate:NADP+ oxidoreductase (deaminating) (EC 1.4.1.21), encoded by MetaCyc_GHV9_936_MONOMER.
- H(+) + H2O + sulfoethylcysteine <-> H(+) + NH4(+) + pyruvate + coenzyme M in the intracellular. MNXR1241_i, no gene assigned.
- coenzyme M + Coenzyme B <-> CoM-S-S-CoB(4-) in the intracellular. Coenzyme B:coenzyme M:methanophenazine oxidoreductase (EC 1.8.98.1), encoded by Mvol_0794 or Mvol_0808 or Mvol_0795 or Mvol_0807 or Mvol_0582 or Mvol_1263.
- methyl-CoM(1-) + coenzyme B(3-) <-> CoM-S-S-CoB(4-) + methane in the intracellular. MNXR3450_i (EC 2.8.4.1), encoded by MetaCyc_GHV9_1140_MONOMER or MetaCyc_GHV9_1143_MONOMER or MetaCyc_GHV9_1144_MONOMER.
- methanophenazine + coenzyme M + coenzyme B(3-) <-> CoM-S-S-CoB(4-) + dihydromethanophenazine in the intracellular. MNXR8196_i (EC 1.8.98.1), encoded by MetaCyc_GHV9_807_MONOMER or MetaCyc_GHV9_808_MONOMER or MetaCyc_GHV9_820_MONOMER or MetaCyc_GHV9_821_MONOMER.
- methanophenazine + H2 <-> dihydromethanophenazine in the intracellular. hydrogen:2-(2,3-dihydropentaprenyloxy)phenazine oxidoreductase (EC 1.12.2.-, 1.12.98.3), encoded by MetaCyc_GHV9_599_MONOMER or MetaCyc_GHV9_1282_MONOMER.
- methanophenazine + a reduced cofactor F420 <-> dihydromethanophenazine + an oxidized factor F420 in the intracellular. MNXR23058_i, encoded by MetaCyc_GHV9_1645_MONOMER.
- H(+) + an oxidized factor F420 + 5,10-methylenetetrahydromethanopterin(3-) <-> a reduced cofactor F420 + 5,10-(methanylylidene)tetrahydromethanopterin(2-) in the intracellular. MNXR19297_i (EC 1.5.99.9), encoded by MetaCyc_GHV9_1721_MONOMER.
- 5-methyl-5,6,7,8-tetrahydromethanopterin + an oxidized factor F420 <-> a reduced cofactor F420 + 5,10-methylenetetrahydromethanopterin(3-) in the intracellular. MNXR20547_i (EC 1.5.99.11), encoded by MetaCyc_GHV9_1402_MONOMER.
- 4 H(+) + H2O + 4 porphobilinogen(1-) <-> 4 H(+) + 4 NH4(+) + hydroxymethylbilane in the intracellular. MNXR37222_i (EC 2.5.1.61), encoded by MetaCyc_GHV9_138_MONOMER.
- H2O + uroporphyrinogen III(8-) <-> hydroxymethylbilane in the intracellular. MNXR32575_i (EC 4.2.1.75), encoded by MetaCyc_GHV9_1705_MONOMER.
- H(+) + diphosphate(3-) + N-acetylmuramoyl-L-alanyl-D-isoglutaminyl-N-(β-D-asparaginyl)-L-lysyl-D-alanyl-D-alanine-diphosphoundecaprenyl-N-acetylglucosamine + AMP <-> N-acetylmuramoyl-L-alanyl-D-isoglutaminyl-N-(β-D-asparatyl)-L-lysyl-D-alanyl-D-alanine-diphosphoundecaprenyl-N-acetylglucosamine + NH4(+) + ATP in the intracellular. MNXR21397_i (EC 6.3.1.-), encoded by MetaCyc_GHV9_252_MONOMER.
- H2O + a [protein]-L-glutamine <-> NH4(+) + peptidyl-glutamate in the intracellular. MNXR61902_i (EC 3.5.1.44), encoded by MetaCyc_GHV9_960_MONOMER.
- S-adenosyl-L-methionine + peptidyl-glutamate <-> a protein-L-glutamate--O5-methyl-ester + S-adenosyl-L-homocysteine in the intracellular. MNXR61903_i (EC 2.1.1.80), encoded by MetaCyc_GHV9_969_MONOMER.
- methanol + peptidyl-glutamate <-> a protein-L-glutamate--O5-methyl-ester + H2O in the intracellular. MNXR62022_i (EC 3.1.1.61), encoded by MetaCyc_GHV9_960_MONOMER.
- H(+) + N2-dimethylguanine10 in tRNA + S-adenosyl-L-homocysteine <-> S-adenosyl-L-methionine + an N2-methylguanine10 in tRNA in the intracellular. MNXR62590_i, encoded by MetaCyc_GHV9_1511_MONOMER.
- H(+) + S-adenosyl-L-homocysteine + an N2-methylguanine10 in tRNA <-> S-adenosyl-L-methionine + a guanine10 in tRNA in the intracellular. MNXR57538_i (EC 2.1.1.214), no gene assigned.
- 2 H(+) + N2-dimethylguanine10 in tRNA + 2 S-adenosyl-L-homocysteine <-> 2 S-adenosyl-L-methionine + a guanine10 in tRNA in the intracellular. MNXR57535_i (EC 2.1.1.213), encoded by MetaCyc_GHV9_1511_MONOMER.
- H(+) + biotin + 2 5'-deoxyadenosine + 2 L-methionine zwitterion + an unsulfurated sulfur acceptor <-> dethiobiotin(1-) + 2 S-adenosyl-L-methionine + S-sulfanyl-[acceptor] in the intracellular. MNXR49040_i (EC 2.8.1.6), encoded by MetaCyc_GHV9_728_MONOMER.
- 3 H(+) + 5'-deoxyadenosine + formate + L-methionine zwitterion + 4-amino-2-methyl-5-phosphonatomethylpyrimidine(2-) + carbon monoxide <-> S-adenosyl-L-methionine + 5-amino-1-(5-phosphonato-D-ribosyl)imidazol-3-ium in the intracellular. MNXR57577_i (EC 4.1.99.17), encoded by MetaCyc_GHV9_1519_MONOMER.
- precorrin-7: C44H52N4O14 + S-adenosyl-L-methionine <-> precorrin-8X(7-) + S-adenosyl-L-homocysteine + 2 H(+) in the intracellular. RXN-13826, encoded by MetaCyc_GHV9_625_MONOMER or MetaCyc_GHV9_861_MONOMER.
- precorrin-6B + S-adenosyl-L-methionine <-> precorrin-7: C44H52N4O14 + S-adenosyl-L-homocysteine + CO(2) + 3 H(+) in the intracellular. RXN-13824, encoded by MetaCyc_GHV9_625_MONOMER or MetaCyc_GHV9_861_MONOMER.
- H(+) + S-adenosyl-L-homocysteine + acetate + precorrin-6A <-> precorrin-5(8-) + S-adenosyl-L-methionine + H2O in the intracellular. MNXR32316_i (EC 2.1.1.152), encoded by MetaCyc_GHV9_1322_MONOMER.
- S-adenosyl-L-methionine + an inactive ribonucleoside triphosphate reductase <-> an active ribonucleoside triphosphate reductase + 5'-deoxyadenosine + L-methionine zwitterion in the intracellular. MNXR20781_i (EC 1.97.1.-), encoded by MetaCyc_GHV9_44_MONOMER or MetaCyc_GHV9_105_MONOMER.
- H2O + a protein with N-terminal methionine <-> L-methionine zwitterion + a peptide in the intracellular. MNXR61744_i (EC 3.4.11.18), encoded by MetaCyc_GHV9_1521_MONOMER.
- H(+) + acetate + L-methionine zwitterion <-> methanethiol + O-acetyl-L-homoserine zwitterion in the intracellular. O-acetyl-L-homoserine:methanethiol 3-amino-3-carboxypropyltransferase (EC 2.5.1.49, 4.2.99.10), encoded by MetaCyc_GHV9_1698_MONOMER.
- thioredoxin + a protein-L-methionine-(S)-S-oxide <-> thioredoxin disulfide + H2O + L-methionine zwitterion in the intracellular. MNXR63596_i (EC 1.8.4.11), encoded by MetaCyc_GHV9_723_MONOMER.
- thioredoxin + ribonucleoside triphosphate <-> thioredoxin disulfide + H2O + 2'-deoxyribonucleoside triphosphate in the intracellular. 2'-Deoxyribonucleoside triphosphate:oxydized-thioredoxin 2'-oxidoreductase (EC 1.17.4.2), encoded by MetaCyc_GHV9_1510_MONOMER.
- H2O + a peptide <-> an L-amino acid + a peptide in the intracellular. MNXR61739_i (EC 3.4.11.1, 3.4.11.14, 3.4.11.16, 3.4.11.9, 3.4.16.5, 3.4.17.1, 3.4.17.18, 3.4.17.19), encoded by MetaCyc_GHV9_1710_MONOMER.
- H2O + a O-sialoglycoprotein <-> a peptide in the intracellular. MNXR61809_i (EC 3.4.24.57), encoded by MetaCyc_GHV9_1679_MONOMER.
- protein polypeptide chain <-> a peptide in the intracellular. MNXR61742_i (EC 3.4.11.15, 3.4.11.20, 3.4.11.21, 3.4.11.3, 3.4.11.6, 3.4.18.1, 3.4.21.-, 3.4.21.1, 3.4.21.10, 3.4.21.100, 3.4.21.102, 3.4.21.103, 3.4.21.106, 3.4.21.107, 3.4.21.108, 3.4.21.109, 3.4.21.112, 3.4.21.117, 3.4.21.118, 3.4.21.12, 3.4.21.19, 3.4.21.2, 3.4.21.20, 3.4.21.25, 3.4.21.26, 3.4.21.3, 3.4.21.34, 3.4.21.35, 3.4.21.36, 3.4.21.37, 3.4.21.39, 3.4.21.4, 3.4.21.48, 3.4.21.49, 3.4.21.50, 3.4.21.53, 3.4.21.57, 3.4.21.59, 3.4.21.61, 3.4.21.62, 3.4.21.63, 3.4.21.64, 3.4.21.65, 3.4.21.66, 3.4.21.67, 3.4.21.70, 3.4.21.71, 3.4.21.76, 3.4.21.78, 3.4.21.79, 3.4.21.80, 3.4.21.81, 3.4.21.82, 3.4.21.90, 3.4.21.91, 3.4.21.92, 3.4.21.93, 3.4.21.94, 3.4.21.96, 3.4.21.97, 3.4.21.99, 3.4.22.1, 3.4.22.10, 3.4.22.15, 3.4.22.16, 3.4.22.2, 3.4.22.25, 3.4.22.27, 3.4.22.3, 3.4.22.30, 3.4.22.31, 3.4.22.32, 3.4.22.33, 3.4.22.34, 3.4.22.35, 3.4.22.37, 3.4.22.38, 3.4.22.39, 3.4.22.41, 3.4.22.42, 3.4.22.43, 3.4.22.44, 3.4.22.46, 3.4.22.47, 3.4.22.48, 3.4.22.50, 3.4.22.51, 3.4.22.52, 3.4.22.6, 3.4.22.67, 3.4.22.7, 3.4.22.8, 3.4.23.1, 3.4.23.12, 3.4.23.16, 3.4.23.18, 3.4.23.19, 3.4.23.2, 3.4.23.20, 3.4.23.21, 3.4.23.22, 3.4.23.23, 3.4.23.24, 3.4.23.25, 3.4.23.26, 3.4.23.28, 3.4.23.29, 3.4.23.3, 3.4.23.30, 3.4.23.31, 3.4.23.32, 3.4.23.34, 3.4.23.40, 3.4.23.41, 3.4.23.42, 3.4.23.44, 3.4.23.47, 3.4.23.49, 3.4.23.5, 3.4.24.1, 3.4.24.11, 3.4.24.12, 3.4.24.15, 3.4.24.17, 3.4.24.18, 3.4.24.20, 3.4.24.21, 3.4.24.22, 3.4.24.23, 3.4.24.24, 3.4.24.25, 3.4.24.26, 3.4.24.27, 3.4.24.28, 3.4.24.29, 3.4.24.30, 3.4.24.31, 3.4.24.33, 3.4.24.34, 3.4.24.35, 3.4.24.36, 3.4.24.37, 3.4.24.38, 3.4.24.39, 3.4.24.40, 3.4.24.41, 3.4.24.42, 3.4.24.43, 3.4.24.44, 3.4.24.45, 3.4.24.46, 3.4.24.47, 3.4.24.48, 3.4.24.49, 3.4.24.50, 3.4.24.51, 3.4.24.52, 3.4.24.53, 3.4.24.54, 3.4.24.6, 3.4.24.60, 3.4.24.61, 3.4.24.62, 3.4.24.63, 3.4.24.65, 3.4.24.66, 3.4.24.67, 3.4.24.69, 3.4.24.72, 3.4.24.73, 3.4.24.74, 3.4.24.78, 3.4.24.81, 3.4.24.83, 3.4.24.85, 3.4.25.1, 5.3.4.1), encoded by MetaCyc_GHV9_743_MONOMER or MetaCyc_GHV9_1228_MONOMER.
- 2 H(+) + S-adenosyl-L-methionine + cobalt-precorrin-7 <-> CO(2) + S-adenosyl-L-homocysteine + cobalt-precorrin-8x in the intracellular. MNXR9219_i (EC 2.1.1.196), no gene assigned.
- cobalt-precorrin-8x <-> cobyrinate in the intracellular. MNXR37818_i, encoded by MetaCyc_GHV9_1677_MONOMER.
- 2 H2O + 2 ATP + 2 L-glutamine zwitterion + cobyrinate <-> 3 H(+) + 2 ADP + 2 L-glutamate + 2 phosphate + cob(II)yrinic acid a,c diamide(4-) in the intracellular. MNXR63614_i (EC 6.3.5.11), encoded by MetaCyc_GHV9_704_MONOMER or MetaCyc_GHV9_705_MONOMER or MetaCyc_GHV9_1430_MONOMER or MetaCyc_GHV9_1669_MONOMER.
- 3 H(+) + flavin mononucleotide + 2 cob(I)yrinate a,c-diamide <-> FMNH2 + 2 cob(II)yrinic acid a,c diamide(4-) in the intracellular. MNXR62101_i (EC 1.16.8.1), no gene assigned.
- H(+) + NADH(2-) + FMNH2 + dioxygen <-> 5,6-dimethylbenzimidazole + D-erythrose 4-phosphate(2-) + unknown + NAD(+) in the intracellular. MNXR23444_i (EC 1.14.99.40), no gene assigned.
- H2O + nicotinamide + ADP ribose 1'',2''-cyclic phosphate + an uncharged tRNA <-> NAD(+) + a 2'-phospho-[ligated tRNA] in the intracellular. MNXR19554_i (EC 2.7.1.160), no gene assigned.